SRR9219888.asm1 (Gibbons-Lab/2021_microbiome_course_data): Lysine biosynthesis
Organism: an organism or community that the file does not name
4 reactions and 2 genes.
The model file names no subsystems; reactions are grouped by the subsystem or pathway that their identifiers have in BiGG, VMH, KEGG or MetaCyc, so a group may be only a fragment of its pathway.

- Acetyl-CoA + 2-Oxoglutarate + H2O + 2 H+ ⇌ CoA + 2 Hydroxybutane 1 2 4 tricarboxylate C7H7O7 in the cytosol. AACT, encoded by k141_317_36.
- 2 Hydroxybutane 1 2 4 tricarboxylate C7H7O7 ⇌ Homoisocitrate C7H7O7 in the cytosol. HCITI, no gene assigned.
- Homoisocitrate C7H7O7 + NAD+ ⇌ 2 Oxoadipate + CO2 + 3 H+ + NADH in the cytosol. HICITD, encoded by k141_317_36.
- 2,3-Dihydrodipicolinate + H+ + NADH → NAD+ + 2,3,4,5-Tetrahydrodipicolinate in the cytosol. Dihydrodipicolinate reductase (NADH) reversible (EC 1.3.1.26), encoded by k141_317_80.

Genes: k141_317_36, k141_317_80